A KEGG organism pathway
Organism: Psychrobacter arcticus (Prokaryotes > Bacteria > other Gammaproteobacteria > Psychrobacter) (part 4 of 6)
The steps and any description are KEGG's general ones. This genome's genes are matched to them by orthology.

Reaction sequence 55
4) D-Ribulose 5-phosphate <=> D-Xylulose 5-phosphate. Reaction R01529 (rpe), as in step 4 of reaction sequence 23.
5) From the product of step 3: D-Ribulose 5-phosphate <=> D-Ribose 5-phosphate. Reaction R01056 (rpiA), as in step 5 of reaction sequence 23.
6) D-Ribose 5-phosphate + D-Xylulose 5-phosphate <=> Sedoheptulose 7-phosphate + D-Glyceraldehyde 3-phosphate. Reaction R01641 (tktA), as in step 3 of reaction sequence 23.
7) Sedoheptulose 7-phosphate + D-Glyceraldehyde 3-phosphate <=> D-Erythrose 4-phosphate + D-Fructose 6-phosphate. Reaction R08575 (tal), as in step 2 of reaction sequence 23.
8) D-Erythrose 4-phosphate + D-Xylulose 5-phosphate <=> D-Fructose 6-phosphate + D-Glyceraldehyde 3-phosphate. Reaction R01067 (tktA), as in step 1 of reaction sequence 23.
9) D-Fructose 6-phosphate <=> alpha-D-Glucose 6-phosphate. alpha-D-Glucose 6-phosphate <=> D-Fructose 6-phosphate (R13199, EC 5.3.1.9). Catalysed by glucose-6-phosphate isomerase: pgi (Psyc_0109).
10) alpha-D-Glucose 6-phosphate <=> beta-D-Glucose 6-phosphate (R02739, EC 5.3.1.9). Catalysed by glucose-6-phosphate isomerase: pgi.

Reaction sequence 56 (genes listed for only part of it)
1) Glycine <=> L-Serine. 5,10-Methylenetetrahydrofolate + Glycine + H2O <=> Tetrahydrofolate + L-Serine (R00945, EC 2.1.2.1). Catalysed by glycine hydroxymethyltransferase: glyA (Psyc_0290).
2) L-Serine <=> Hydroxypyruvate. Reaction R00588. No gene is listed for this step.
3) Hydroxypyruvate <=> D-Glycerate. D-Glycerate + NAD+ <=> Hydroxypyruvate + NADH + H+ (R01388, EC 1.1.1.29). Catalysed by glycerate dehydrogenase: Psyc_1987.
4) D-Glycerate <=> 2-Phospho-D-glycerate. D-Glycerate + ATP <=> 2-Phospho-D-glycerate + ADP (R08572, EC 2.7.1.165). Catalysed by glycerate 2-kinase: Psyc_1342.
5) 2-Phospho-D-glycerate <=> Phosphoenolpyruvate. Reaction R00658 (eno), as in step 2 of reaction sequence 54.
6) Phosphoenolpyruvate <=> Oxaloacetate. Reaction R00345 (ppc), as in step 3 of reaction sequence 48.
7) Oxaloacetate <=> (S)-Malate. Reaction R00342 (mdh), as in step 10 of reaction sequence 3.
8) (S)-Malate <=> L-Malyl-CoA. Reaction R01256. No gene is listed for this step.
9) L-Malyl-CoA <=> Glyoxylate. Reaction R00473. No gene is listed for this step.
10) Glyoxylate <=> Glycine. Reaction R00588. No gene is listed for this step.

Reaction sequence 57
1) L-Glutamine <=> Carbamoyl phosphate. 2 ATP + L-Glutamine + HCO3- + H2O <=> 2 ADP + Orthophosphate + L-Glutamate + Carbamoyl phosphate (R00575, EC 6.3.5.5). Catalysed by carbamoyl-phosphate synthase large subunit: carB (Psyc_0814); carbamoyl-phosphate synthase small subunit: carA (Psyc_0815).
2) Carbamoyl phosphate <=> N-Carbamoyl-L-aspartate. Carbamoyl phosphate + L-Aspartate <=> Orthophosphate + N-Carbamoyl-L-aspartate (R01397, EC 2.1.3.2). Catalysed by aspartate carbamoyltransferase catalytic subunit: pyrB (Psyc_0542).
3) N-Carbamoyl-L-aspartate <=> (S)-Dihydroorotate. (S)-Dihydroorotate + H2O <=> N-Carbamoyl-L-aspartate (R01993, EC 3.5.2.3). Catalysed by dihydroorotase: pyrC (Psyc_0543), pyrC (Psyc_1632).
4) (S)-Dihydroorotate <=> Orotate. (S)-Dihydroorotate + Quinone <=> Orotate + Hydroquinone (R01868, EC 1.3.5.2). Catalysed by dihydroorotate dehydrogenase: pyrD (Psyc_1284).
5) Orotate + 5-Phospho-alpha-D-ribose 1-diphosphate <=> Orotidine 5'-phosphate. Orotidine 5'-phosphate + Diphosphate <=> Orotate + 5-Phospho-alpha-D-ribose 1-diphosphate (R01870, EC 2.4.2.10). Catalysed by orotate phosphoribosyltransferase: pyrE (Psyc_1753).
6) Orotidine 5'-phosphate <=> UMP. Orotidine 5'-phosphate <=> UMP + CO2 (R00965, EC 4.1.1.23). Catalysed by orotidine-5'-phosphate decarboxylase: pyrF (Psyc_1491).

Reaction sequence 58 (genes listed for only part of it)
1) L-Leucine <=> 4-Methyl-2-oxopentanoate. L-Leucine + 2-Oxoglutarate <=> 4-Methyl-2-oxopentanoate + L-Glutamate (R01090, EC 2.6.1.42). Catalysed by branched-chain amino acid aminotransferase: ilvE.
2) 4-Methyl-2-oxopentanoate + Enzyme N6-(lipoyl)lysine => [Dihydrolipoyllysine-residue (2-methylpropanoyl)transferase] S-(3-methylbutanoyl)dihydrolipoyllysine. Reaction R07601 then R07602. No gene is listed for this step.
3) [Dihydrolipoyllysine-residue (2-methylpropanoyl)transferase] S-(3-methylbutanoyl)dihydrolipoyllysine <=> 3-Methylbutanoyl-CoA + Enzyme N6-(dihydrolipoyl)lysine. Reaction R04097. No gene is listed for this step.
4) Enzyme N6-(dihydrolipoyl)lysine <=> Enzyme N6-(lipoyl)lysine. Reaction R07618 (lpdG, Psyc_0768), as in step 6 of reaction sequence 3.
5) From the product of step 3: 3-Methylbutanoyl-CoA <=> 3-Methylcrotonyl-CoA. 3-Methylbutanoyl-CoA + FAD <=> 3-Methylcrotonyl-CoA + FADH2 (R04095, EC 1.3.8.4). Catalysed by isovaleryl-CoA dehydrogenase: acd (Psyc_0313).
6) 3-Methylcrotonyl-CoA <=> 3-Methylglutaconyl-CoA. ATP + 3-Methylcrotonyl-CoA + HCO3- <=> ADP + Orthophosphate + 3-Methylglutaconyl-CoA (R04138, EC 6.4.1.4). Catalysed by 3-methylcrotonyl-CoA carboxylase alpha subunit: Psyc_0311; 3-methylcrotonyl-CoA carboxylase beta subunit: Psyc_0309.
7) 3-Methylglutaconyl-CoA <=> (S)-3-Hydroxy-3-methylglutaryl-CoA. (S)-3-Hydroxy-3-methylglutaryl-CoA <=> 3-Methylglutaconyl-CoA + H2O (R02085, EC 4.2.1.18). Catalysed by methylglutaconyl-CoA hydratase: Psyc_0310.
8) (S)-3-Hydroxy-3-methylglutaryl-CoA <=> Acetoacetate. (S)-3-Hydroxy-3-methylglutaryl-CoA <=> Acetyl-CoA + Acetoacetate (R01360, EC 4.1.3.4). Catalysed by hydroxymethylglutaryl-CoA lyase: mvaB (Psyc_0312).

Reaction sequence 59 (genes listed for only part of it)
1) D-Erythrose 4-phosphate <=> 4-Phospho-D-erythronate. Reaction R01825. No gene is listed for this step.
2) 4-Phospho-D-erythronate <=> 2-Oxo-3-hydroxy-4-phosphobutanoate. 4-Phospho-D-erythronate + NAD+ <=> 2-Oxo-3-hydroxy-4-phosphobutanoate + NADH + H+ (R04210, EC 1.1.1.290). Catalysed by erythronate-4-phosphate dehydrogenase: Psyc_0272.
3) 2-Oxo-3-hydroxy-4-phosphobutanoate <=> O-Phospho-4-hydroxy-L-threonine. O-Phospho-4-hydroxy-L-threonine + 2-Oxoglutarate <=> 2-Oxo-3-hydroxy-4-phosphobutanoate + L-Glutamate (R05085, EC 2.6.1.52). Catalysed by phosphoserine aminotransferase: serC.
4) O-Phospho-4-hydroxy-L-threonine <=> 2-Amino-3-oxo-4-phosphonooxybutyrate. O-Phospho-4-hydroxy-L-threonine + NAD+ <=> 2-Amino-3-oxo-4-phosphonooxybutyrate + NADH + H+ (R05681, EC 1.1.1.262). Catalysed by 4-hydroxythreonine-4-phosphate dehydrogenase: pdxA (Psyc_0960).
5) 2-Amino-3-oxo-4-phosphonooxybutyrate <=> 3-Amino-2-oxopropyl phosphate. 2-Amino-3-oxo-4-phosphonooxybutyrate <=> 3-Amino-2-oxopropyl phosphate + CO2 (R07406, EC 1.1.1.262). Catalysed by 4-hydroxythreonine-4-phosphate dehydrogenase: pdxA.
6) 3-Amino-2-oxopropyl phosphate <=> Pyridoxine phosphate. 3-Amino-2-oxopropyl phosphate + 1-Deoxy-D-xylulose 5-phosphate <=> Pyridoxine phosphate + Orthophosphate + 2 H2O (R05838, EC 2.6.99.2). Catalysed by pyridoxine 5-phosphate synthase: pdxJ (Psyc_0336).
7) Pyridoxine phosphate <=> Pyridoxal phosphate. Pyridoxine phosphate + Oxygen <=> Hydrogen peroxide + Pyridoxal phosphate (R00278, EC 1.4.3.5). Catalysed by pyridoxamine 5'-phosphate oxidase: pdxH (Psyc_1358).

Reaction sequence 60 (genes listed for only part of it)
1) Sulfur-carrier protein <=> Adenylyl-[sulfur-carrier protein]. Reaction R07459. No gene is listed for this step.
2) Adenylyl-[sulfur-carrier protein] <=> Thiocarboxy-[sulfur-carrier protein]. Reaction R07461. No gene is listed for this step.
3) New starting compound: L-Tyrosine <=> Iminoglycine. Reaction R10246. No gene is listed for this step.
4) 1-Deoxy-D-xylulose 5-phosphate + Iminoglycine + Thiocarboxy-[sulfur-carrier protein] <=> 2-[(2R,5Z)-2-Carboxy-4-methylthiazol-5(2H)-ylidene]ethyl phosphate. 1-Deoxy-D-xylulose 5-phosphate + Iminoglycine + Thiocarboxy-[sulfur-carrier protein] <=> 2-[(2R,5Z)-2-Carboxy-4-methylthiazol-5(2H)-ylidene]ethyl phosphate + Sulfur-carrier protein + 2 H2O (R10247, EC 2.8.1.10). Catalysed by thiazole synthase: thiG (Psyc_0224).
5) 2-[(2R,5Z)-2-Carboxy-4-methylthiazol-5(2H)-ylidene]ethyl phosphate <=> 2-(2-Carboxy-4-methylthiazol-5-yl)ethyl phosphate. Reaction R09977. No gene is listed for this step.
6) New starting compound: Aminoimidazole ribotide <=> 4-Amino-2-methyl-5-(phosphooxymethyl)pyrimidine. Aminoimidazole ribotide + S-Adenosyl-L-methionine <=> 4-Amino-2-methyl-5-(phosphooxymethyl)pyrimidine + 5'-Deoxyadenosine + L-Methionine + Formate + CO (R03472, EC 4.1.99.17). Catalysed by phosphomethylpyrimidine synthase: thiC (Psyc_0086).
7) 4-Amino-2-methyl-5-(phosphooxymethyl)pyrimidine <=> 4-Amino-5-hydroxymethyl-2-methylpyrimidine diphosphate. ATP + 4-Amino-2-methyl-5-(phosphooxymethyl)pyrimidine <=> ADP + 4-Amino-5-hydroxymethyl-2-methylpyrimidine diphosphate (R04509, EC 2.7.4.7). Catalysed by hydroxymethylpyrimidine/phosphomethylpyrimidine kinase: thiD (Psyc_0167).
8) 4-Amino-5-hydroxymethyl-2-methylpyrimidine diphosphate + 2-(2-Carboxy-4-methylthiazol-5-yl)ethyl phosphate <=> Thiamin monophosphate. 4-Amino-5-hydroxymethyl-2-methylpyrimidine diphosphate + 2-(2-Carboxy-4-methylthiazol-5-yl)ethyl phosphate <=> Thiamin monophosphate + Diphosphate + CO2 (R10712, EC 2.5.1.3). Catalysed by thiamine-phosphate pyrophosphorylase: thiE (Psyc_0705).
9) Thiamin monophosphate <=> Thiamin diphosphate. ATP + Thiamin monophosphate <=> ADP + Thiamin diphosphate (R00617, EC 2.7.4.16). Catalysed by thiamine-monophosphate kinase: thiL (Psyc_2071).

Reaction sequence 61 (genes listed for only part of it)
1) L-Valine <=> 3-Methyl-2-oxobutanoic acid. Reaction R01214 (ilvE), as in step 5 of reaction sequence 4.
2) 3-Methyl-2-oxobutanoic acid <=> 2-Dehydropantoate. 5,10-Methylenetetrahydrofolate + 3-Methyl-2-oxobutanoic acid + H2O <=> Tetrahydrofolate + 2-Dehydropantoate (R01226, EC 2.1.2.11). Catalysed by 3-methyl-2-oxobutanoate hydroxymethyltransferase: panB (Psyc_0116).
3) 2-Dehydropantoate <=> (R)-Pantoate. Reaction R02472. No gene is listed for this step.
4) New starting compound: L-Aspartate <=> beta-Alanine. L-Aspartate <=> beta-Alanine + CO2 (R00489, EC 4.1.1.11). Catalysed by aspartate 1-decarboxylase: panD (Psyc_0169).
5) (R)-Pantoate + beta-Alanine <=> Pantothenate. ATP + (R)-Pantoate + beta-Alanine <=> AMP + Diphosphate + Pantothenate (R02473, EC 6.3.2.1). Catalysed by pantoate--beta-alanine ligase: panC (Psyc_0117).

Reaction sequence 62 (genes listed for only part of it)
1) AMP <=> IMP. Reaction R00181. No gene is listed for this step.
2) IMP <=> Inosine. IMP + H2O <=> Inosine + Orthophosphate (R01126, EC 3.1.3.5). Catalysed by 5'-nucleotidase: Psyc_1962; 5'/3'-nucleotidase: Psyc_0689.
3) From the substrate of step 1: AMP <=> Adenosine. AMP + H2O <=> Adenosine + Orthophosphate (R00183, EC 3.1.3.5). Catalysed by 5'-nucleotidase: Psyc_1962; 5'/3'-nucleotidase: Psyc_0689.
4) Adenosine <=> Inosine. Adenosine + H2O <=> Inosine + Ammonia (R01560, EC 3.5.4.4). Catalysed by purine-nucleoside/S-methyl-5'-thioadenosine phosphorylase / adenosine deaminase: Psyc_1256.
5) Inosine <=> Hypoxanthine. Inosine + Orthophosphate <=> Hypoxanthine + alpha-D-Ribose 1-phosphate (R01863, EC 2.4.2.1). Catalysed by purine-nucleoside/S-methyl-5'-thioadenosine phosphorylase / adenosine deaminase: Psyc_1256; purine/pyrimidine-nucleoside phosphorylase: Psyc_0059, Psyc_0820.
6) Hypoxanthine <=> Xanthine. Reaction R01768 or R01769. No gene is listed for this step.
7) Xanthine <=> Urate. Reaction R02103 or R02107. No gene is listed for this step.

Reaction sequence 63
1) Chorismate <=> Prephenate. Reaction R01715 (pheA), as in step 1 of reaction sequence 36.
2) Prephenate <=> 3-(4-Hydroxyphenyl)pyruvate. Prephenate + NAD+ <=> 3-(4-Hydroxyphenyl)pyruvate + CO2 + NADH + H+ (R01728, EC 1.3.1.12). Catalysed by cyclohexadieny/prephenate dehydrogenase / 3-phosphoshikimate 1-carboxyvinyltransferase: Psyc_1184.
3) 3-(4-Hydroxyphenyl)pyruvate <=> L-Tyrosine. L-Tyrosine + 2-Oxoglutarate <=> 3-(4-Hydroxyphenyl)pyruvate + L-Glutamate (R00734, EC 2.6.1.57, 2.6.1.9). Catalysed by histidinol-phosphate aminotransferase: hisC, Psyc_1901; aromatic-amino-acid transaminase: tyrB.

Reaction sequence 64 (genes listed for only part of it)
1) L-Glutamate <=> 4-Aminobutanoate. Reaction R00261. No gene is listed for this step.
2) 4-Aminobutanoate <=> Succinate semialdehyde. 4-Aminobutanoate + 2-Oxoglutarate <=> Succinate semialdehyde + L-Glutamate (R01648, EC 2.6.1.19). Catalysed by 4-aminobutyrate aminotransferase / (S)-3-amino-2-methylpropionate transaminase / 5-aminovalerate transaminase: gabT (Psyc_0809).
3) Succinate semialdehyde <=> Succinate. Succinate semialdehyde + NAD+ + H2O <=> Succinate + NADH + H+ (R00713, EC 1.2.1.16). Catalysed by succinate-semialdehyde dehydrogenase / glutarate-semialdehyde dehydrogenase: Psyc_0808. Alternatively: Succinate semialdehyde + NADP+ + H2O <=> Succinate + NADPH + H+ (R00714, EC 1.2.1.16, 1.2.1.79). Catalysed by succinate-semialdehyde dehydrogenase / glutarate-semialdehyde dehydrogenase: Psyc_0808.

Reaction sequence 65 (genes listed for only part of it)
1) L-Methionine <=> S-Adenosyl-L-methionine. Orthophosphate + Diphosphate + S-Adenosyl-L-methionine <=> ATP + L-Methionine + H2O (R00177, EC 2.5.1.6). Catalysed by S-adenosylmethionine synthetase: metK (Psyc_0828).
2) S-Adenosyl-L-methionine <=> S-Adenosyl-L-homocysteine. S-Adenosyl-L-methionine + DNA cytosine <=> S-Adenosyl-L-homocysteine + 5-Methylcytosine in DNA (R04858, EC 2.1.1.37). Catalysed by DNA (cytosine-5)-methyltransferase 1: dcm (Psyc_0401), Psyc_0980.
3) S-Adenosyl-L-homocysteine <=> L-Homocysteine. S-Adenosyl-L-homocysteine + H2O <=> Adenosine + L-Homocysteine (R00192, EC 3.13.2.1). Catalysed by adenosylhomocysteinase: ahcY (Psyc_0968).
4) L-Serine + L-Homocysteine <=> L-Cystathionine. Reaction R01290. No gene is listed for this step.

Reaction sequence 66 (genes listed for only part of it)
1) Tetrahydrofolate <=> 5,10-Methylenetetrahydrofolate. Reaction R00945 (glyA), as in step 1 of reaction sequence 56.
2) 5,10-Methylenetetrahydrofolate <=> 5,10-Methenyltetrahydrofolate. 5,10-Methylenetetrahydrofolate + NADP+ <=> 5,10-Methenyltetrahydrofolate + NADPH (R01220, EC 1.5.1.5). Catalysed by methylenetetrahydrofolate dehydrogenase (NADP+) / methenyltetrahydrofolate cyclohydrolase: folD (Psyc_0673).
3) 5,10-Methenyltetrahydrofolate <=> 10-Formyltetrahydrofolate. 5,10-Methenyltetrahydrofolate + H2O <=> 10-Formyltetrahydrofolate + H+ (R01655, EC 3.5.4.9). Catalysed by methylenetetrahydrofolate dehydrogenase (NADP+) / methenyltetrahydrofolate cyclohydrolase: folD.
4) 10-Formyltetrahydrofolate <=> Tetrahydrofolate. Reaction R00943. No gene is listed for this step.

Reaction sequence 67 (genes listed for only part of it)
1) Pyruvate <=> (R)-2-Methylmalate. Reaction R07399. No gene is listed for this step.
2) (R)-2-Methylmalate <=> 2-Methylmaleate. (R)-2-Methylmalate <=> 2-Methylmaleate + H2O (R03896, EC 4.2.1.35). Catalysed by 3-isopropylmalate/(R)-2-methylmalate dehydratase large subunit: leuC; 3-isopropylmalate/(R)-2-methylmalate dehydratase small subunit: leuD.
3) 2-Methylmaleate <=> D-erythro-3-Methylmalate. 2-Methylmaleate + H2O <=> D-erythro-3-Methylmalate (R03898, EC 4.2.1.35). Catalysed by 3-isopropylmalate/(R)-2-methylmalate dehydratase large subunit: leuC; 3-isopropylmalate/(R)-2-methylmalate dehydratase small subunit: leuD.
4) D-erythro-3-Methylmalate <=> 2-Oxobutanoate. 2-Oxobutanoate + CO2 + NADH + H+ <=> D-erythro-3-Methylmalate + NAD+ (R00994, EC 1.1.1.85). Catalysed by 3-isopropylmalate dehydrogenase: leuB.

Reaction sequence 68 (genes listed for only part of it)
1) Acetyl-CoA <=> Malonyl-CoA. ATP + Acetyl-CoA + HCO3- <=> ADP + Orthophosphate + Malonyl-CoA (R00742, EC 6.4.1.2). Catalysed by acetyl-CoA carboxylase, biotin carboxylase subunit: Psyc_1101, accC (Psyc_1227); acetyl-CoA carboxylase carboxyl transferase subunit alpha: Psyc_0163; acetyl-CoA carboxylase carboxyl transferase subunit beta: accD (Psyc_0434); acetyl-CoA carboxylase biotin carboxyl carrier protein: Psyc_1096, Psyc_1102, accB (Psyc_1226).
2) Malonyl-CoA <=> Malonyl-[acyl-carrier protein]. Malonyl-CoA + Acyl-carrier protein <=> CoA + Malonyl-[acyl-carrier protein] (R01626, EC 2.3.1.39). Catalysed by [acyl-carrier-protein] S-malonyltransferase: fabD (Psyc_0520), mdcG (Psyc_1140).
3) From the substrate of step 1: Acetyl-CoA <=> Acetyl-[acyl-carrier protein]. Reaction R01624. No gene is listed for this step.
4) Acetyl-[acyl-carrier protein] + Malonyl-[acyl-carrier protein] <=> Acetoacetyl-[acp]. Reaction R04355 (fabB, fabF), as in step 1 of reaction sequence 1.

Reaction sequence 69 (genes listed for only part of it)
1) 5-(2-Hydroxyethyl)-4-methylthiazole <=> 4-Methyl-5-(2-phosphooxyethyl)thiazole. Reaction R04448. No gene is listed for this step.
2) New starting compound: 4-Amino-5-hydroxymethyl-2-methylpyrimidine <=> 4-Amino-2-methyl-5-(phosphooxymethyl)pyrimidine. ATP + 4-Amino-5-hydroxymethyl-2-methylpyrimidine <=> ADP + 4-Amino-2-methyl-5-(phosphooxymethyl)pyrimidine (R03471, EC 2.7.1.49). Catalysed by hydroxymethylpyrimidine/phosphomethylpyrimidine kinase: thiD.
3) 4-Amino-2-methyl-5-(phosphooxymethyl)pyrimidine <=> 4-Amino-5-hydroxymethyl-2-methylpyrimidine diphosphate. Reaction R04509 (thiD), as in step 7 of reaction sequence 60.
4) 4-Amino-5-hydroxymethyl-2-methylpyrimidine diphosphate + 4-Methyl-5-(2-phosphooxyethyl)thiazole <=> Thiamin monophosphate. 4-Amino-5-hydroxymethyl-2-methylpyrimidine diphosphate + 4-Methyl-5-(2-phosphooxyethyl)thiazole <=> Diphosphate + Thiamin monophosphate (R03223, EC 2.5.1.3). Catalysed by thiamine-phosphate pyrophosphorylase: thiE.

Reaction sequence 70 (genes listed for only part of it)
1) UDP-N-acetyl-alpha-D-glucosamine <=> UDP-2-acetamido-2,6-dideoxy-beta-L-arabino-hexos-4-ulose. UDP-N-acetyl-alpha-D-glucosamine <=> UDP-2-acetamido-2,6-dideoxy-beta-L-arabino-hexos-4-ulose + H2O (R09697, EC 4.2.1.115). Catalysed by UDP-N-acetylglucosamine 4,6-dehydratase: capD (Psyc_0653).
2) UDP-2-acetamido-2,6-dideoxy-beta-L-arabino-hexos-4-ulose <=> UDP-4-amino-4,6-dideoxy-N-acetyl-beta-L-altrosamine. Reaction R09825. No gene is listed for this step.
3) UDP-4-amino-4,6-dideoxy-N-acetyl-beta-L-altrosamine <=> UDP-2,4-bis(acetamido)-2,4,6-trideoxy-beta-L-altropyranose. UDP-4-amino-4,6-dideoxy-N-acetyl-beta-L-altrosamine + Acetyl-CoA <=> UDP-2,4-bis(acetamido)-2,4,6-trideoxy-beta-L-altropyranose + CoA (R09842, EC 2.3.1.202). Catalysed by UDP-4-amino-4,6-dideoxy-N-acetyl-beta-L-altrosamine N-acetyltransferase: Psyc_0658.
4) UDP-2,4-bis(acetamido)-2,4,6-trideoxy-beta-L-altropyranose <=> 2,4-Bis(acetamido)-2,4,6-trideoxy-beta-L-altropyranose. Reaction R09834. No gene is listed for this step.
5) 2,4-Bis(acetamido)-2,4,6-trideoxy-beta-L-altropyranose <=> Pseudaminic acid. Reaction R09841. No gene is listed for this step.
6) Pseudaminic acid <=> CMP-pseudaminic acid. Pseudaminic acid + CTP <=> CMP-pseudaminic acid + Diphosphate (R09843, EC 2.7.7.81). Catalysed by pseudaminic acid cytidylyltransferase: neuA2 (Psyc_0656).

Reaction sequence 71 (genes listed for only part of it)
1) Dimethylallyl diphosphate + Isopentenyl diphosphate <=> Geranyl diphosphate. Dimethylallyl diphosphate + Isopentenyl diphosphate <=> Diphosphate + Geranyl diphosphate (R01658, EC 2.5.1.1). Catalysed by farnesyl diphosphate synthase: ispA (Psyc_1935).
2) Geranyl diphosphate + Isopentenyl diphosphate <=> trans,trans-Farnesyl diphosphate. Geranyl diphosphate + Isopentenyl diphosphate <=> Diphosphate + trans,trans-Farnesyl diphosphate (R02003, EC 2.5.1.10). Catalysed by farnesyl diphosphate synthase: ispA.
3) trans,trans-Farnesyl diphosphate + Isopentenyl diphosphate <=> Geranylgeranyl diphosphate. Reaction R02061. No gene is listed for this step.

Reaction sequence 72 (genes listed for only part of it)
1) Putrescine <=> N-Acetylputrescine. Reaction R01156. No gene is listed for this step.
2) N-Acetylputrescine <=> N4-Acetylaminobutanal. N-Acetylputrescine + H2O + Oxygen <=> N4-Acetylaminobutanal + Ammonia + Hydrogen peroxide (R04025, EC 1.4.3.4). Catalysed by monoamine oxidase: Psyc_1152.
3) N4-Acetylaminobutanal <=> 4-Acetamidobutanoate. N4-Acetylaminobutanal + NAD+ + H2O <=> 4-Acetamidobutanoate + NADH + H+ (R05050, EC 1.2.1.3). Catalysed by aldehyde dehydrogenase (NAD+): Psyc_1350.
4) 4-Acetamidobutanoate <=> 4-Aminobutanoate. Reaction R01987. No gene is listed for this step.

Reaction sequence 73 (genes listed for only part of it)
1) Nitrate <=> Nitrite. Nitrite + Acceptor + H2O <=> Nitrate + Reduced acceptor (R00798, EC 1.7.99.-). Catalysed by nitrate reductase / nitrite oxidoreductase, alpha subunit: narG (Psyc_0605); nitrate reductase / nitrite oxidoreductase, beta subunit: narH (Psyc_0606); nitrate reductase gamma subunit: narI (Psyc_0608). Alternatively: Nitrate + Hydroquinone <=> Nitrite + Quinone + H2O (R09497, EC 1.7.5.1). Catalysed by nitrate reductase / nitrite oxidoreductase, alpha subunit: narG; nitrate reductase / nitrite oxidoreductase, beta subunit: narH; nitrate reductase gamma subunit: narI.
2) Nitrite <=> Ammonia. Reaction R00787 or R05712. No gene is listed for this step.

Reaction sequence 74 (genes listed for only part of it)
1) GMP <=> Guanosine. GMP + H2O <=> Guanosine + Orthophosphate (R01227, EC 3.1.3.5). Catalysed by 5'-nucleotidase: Psyc_1962; 5'/3'-nucleotidase: Psyc_0689.
2) Guanosine <=> Guanine. Guanosine + Orthophosphate <=> Guanine + alpha-D-Ribose 1-phosphate (R02147, EC 2.4.2.1). Catalysed by purine-nucleoside/S-methyl-5'-thioadenosine phosphorylase / adenosine deaminase: Psyc_1256; purine/pyrimidine-nucleoside phosphorylase: Psyc_0059, Psyc_0820.
3) Guanine <=> Xanthine. Reaction R01676. No gene is listed for this step.
4) Xanthine <=> Urate. Reaction R02103 or R02107. No gene is listed for this step.

Reaction sequence 75 (genes listed for only part of it)
1) S,S-Dimethyl-beta-propiothetin <=> 3-(Methylthio)propanoate. Reaction R10333. No gene is listed for this step.
2) 3-(Methylthio)propanoate <=> 3-(Methylthio)propanoyl-CoA. ATP + 3-(Methylthio)propanoate + CoA <=> AMP + Diphosphate + 3-(Methylthio)propanoyl-CoA (R10820, EC 6.2.1.44). Catalysed by 3-(methylthio)propionyl---CoA ligase: Psyc_0180.
3) 3-(Methylthio)propanoyl-CoA <=> 3-(Methylthio)acryloyl-CoA. 3-(Methylthio)propanoyl-CoA + Acceptor <=> 3-(Methylthio)acryloyl-CoA + Reduced acceptor (R11130, EC 1.3.99.41). Catalysed by 3-(methylsulfanyl)propanoyl-CoA dehydrogenase: Psyc_0137, Psyc_0964, Psyc_0965.
4) 3-(Methylthio)acryloyl-CoA <=> Methanethiol + Acetaldehyde. Reaction R10936. No gene is listed for this step.

Further reactions
- 3-Oxopropanoate <=> 3-Hydroxypropanoate. 3-Hydroxypropanoate + NADP+ <=> 3-Oxopropanoate + NADPH + H+ (R09289, EC 1.1.1.-). Catalysed by 3-hydroxy acid dehydrogenase / malonic semialdehyde reductase: ydfG (Psyc_1968).
- 3-Hydroxypropionyl-CoA <=> Propenoyl-CoA. 3-Hydroxypropionyl-CoA <=> Propenoyl-CoA + H2O (R03045, EC 4.2.1.17). Catalysed by enoyl-CoA hydratase: Psyc_1171; 3-hydroxyacyl-CoA dehydrogenase / enoyl-CoA hydratase / 3-hydroxybutyryl-CoA epimerase: Psyc_1399; 3-hydroxyacyl-CoA dehydrogenase / enoyl-CoA hydratase / 3-hydroxybutyryl-CoA epimerase / enoyl-CoA isomerase: fadB.
- Propenoyl-CoA <=> Propanoyl-CoA. Propanoyl-CoA + NADP+ <=> Propenoyl-CoA + NADPH + H+ (R00919, EC 1.3.1.-). Catalysed by acrylyl-CoA reductase (NADPH): Psyc_0011.
- 3-Oxo-OPC8-CoA <=> OPC6-CoA. OPC6-CoA + Acetyl-CoA <=> CoA + 3-Oxo-OPC8-CoA (R07891, EC 2.3.1.16). Catalysed by acetyl-CoA acyltransferase: fadA.
- 3-Oxo-OPC6-CoA <=> OPC4-CoA. OPC4-CoA + Acetyl-CoA <=> CoA + 3-Oxo-OPC6-CoA (R07895, EC 2.3.1.16). Catalysed by acetyl-CoA acyltransferase: fadA.
- 3-Oxo-OPC4-CoA <=> (+)-7-Isojasmonic acid CoA. (+)-7-Isojasmonic acid CoA + Acetyl-CoA <=> CoA + 3-Oxo-OPC4-CoA (R07899, EC 2.3.1.16). Catalysed by acetyl-CoA acyltransferase: fadA.
- 2-Oxoglutarate <=> L-Glutamate. L-Glutamate + NADP+ + H2O <=> 2-Oxoglutarate + Ammonia + NADPH + H+ (R00248, EC 1.4.1.13, 1.4.1.4). Catalysed by glutamate dehydrogenase (NADP+): dhe4 (Psyc_1670); glutamate synthase (NADPH) large chain: gltB (Psyc_1874); glutamate synthase (NADPH) small chain: gltD (Psyc_1873).
- 5'-Methylthioadenosine <=> S-Methyl-5-thio-D-ribose 1-phosphate. 5'-Methylthioadenosine + Orthophosphate <=> Adenine + S-Methyl-5-thio-D-ribose 1-phosphate (R01402, EC 2.4.2.28). Catalysed by 5'-methylthioadenosine phosphorylase: deoD (Psyc_1155); purine-nucleoside/S-methyl-5'-thioadenosine phosphorylase / adenosine deaminase: Psyc_1256.
- 4-Methylthio-2-oxobutanoic acid <=> L-Methionine. 4-Methylthio-2-oxobutanoic acid + L-Glutamate <=> L-Methionine + 2-Oxoglutarate (R07396, EC 2.6.1.57). Catalysed by aromatic-amino-acid transaminase: tyrB.
- 5-Aminopentanoate <=> 5-Oxopentanoate. 5-Aminopentanoate + 2-Oxoglutarate <=> 5-Oxopentanoate + L-Glutamate (R02274, EC 2.6.1.48). Catalysed by 4-aminobutyrate aminotransferase / (S)-3-amino-2-methylpropionate transaminase / 5-aminovalerate transaminase: gabT.
- 5-Oxopentanoate <=> Glutarate. 5-Oxopentanoate + NAD+ + H2O <=> Glutarate + NADH + H+ (R02401, EC 1.2.1.20). Catalysed by succinate-semialdehyde dehydrogenase / glutarate-semialdehyde dehydrogenase: Psyc_0808.
- Glutaryl-CoA <=> Crotonoyl-CoA. Glutaryl-CoA + Electron-transferring flavoprotein <=> Crotonoyl-CoA + Reduced electron-transferring flavoprotein + CO2 (R02488, EC 1.3.8.6). Catalysed by glutaryl-CoA dehydrogenase: gcdH (Psyc_0805).
- D-Lysine <=> 6-Amino-2-oxohexanoate (R13034). Catalysed by D-lysine oxidase: Psyc_1346.
- 2-Phosphoglycolate <=> Glycolate. 2-Phosphoglycolate + H2O <=> Glycolate + Orthophosphate (R01334, EC 3.1.3.18). Catalysed by phosphoglycolate phosphatase: Psyc_0258, gph (Psyc_2124).
- Glycolate + Oxygen <=> Glyoxylate + Hydrogen peroxide (R00475, EC 1.1.3.15). Catalysed by glycolate dehydrogenase FAD-linked subunit: glcD (Psyc_1650); glycolate dehydrogenase FAD-binding subunit: glcE (Psyc_1651); glycolate dehydrogenase iron-sulfur subunit: glcF (Psyc_1652).
- Uridine <=> alpha-D-Ribose 1-phosphate. Uridine + Orthophosphate <=> Uracil + alpha-D-Ribose 1-phosphate (R01876, EC 2.4.2.2). Catalysed by purine/pyrimidine-nucleoside phosphorylase: Psyc_0059, Psyc_0820.
- Demethylmenaquinol <=> Menaquinol. Demethylmenaquinol + S-Adenosyl-L-methionine <=> Menaquinol + S-Adenosyl-L-homocysteine (R09736, EC 2.1.1.163). Catalysed by demethylmenaquinone methyltransferase / 2-methoxy-6-polyprenyl-1,4-benzoquinol methylase: ubiE.
- UDP-glucose <=> UDP-glucuronate. UDP-glucose + H2O + 2 NAD+ <=> UDP-glucuronate + 2 NADH + 2 H+ (R00286, EC 1.1.1.22). Catalysed by UDPglucose 6-dehydrogenase: Psyc_0110.
- Cob(II)yrinate a,c diamide <=> Adenosyl cobyrinate a,c diamide. 2 ATP + 2 Cob(II)yrinate a,c diamide + [Reduced NADPH---hemoprotein reductase] <=> 2 Triphosphate + 2 Adenosyl cobyrinate a,c diamide + [Oxidized NADPH---hemoprotein reductase] (R12184, EC 2.5.1.17). Catalysed by cob(I)alamin adenosyltransferase: btuR (Psyc_1362).
- 2-(1,2-Epoxy-1,2-dihydrophenyl)acetyl-CoA <=> 2-Oxepin-2(3H)-ylideneacetyl-CoA (R09837, EC 5.3.3.18). Catalysed by 2-(1,2-epoxy-1,2-dihydrophenyl)acetyl-CoA isomerase: Psyc_0753.
- 3-Oxo-5,6-dehydrosuberyl-CoA <=> 5-Carboxy-2-pentenoyl-CoA. 3-Oxo-5,6-dehydrosuberyl-CoA + CoA <=> 5-Carboxy-2-pentenoyl-CoA + Acetyl-CoA (R09839, EC 2.3.1.223). Catalysed by 2-(1,2-epoxy-1,2-dihydrophenyl)acetyl-CoA isomerase: Psyc_0753.
- 5-Carboxy-2-pentenoyl-CoA <=> (3S)-3-Hydroxyadipyl-CoA. 5-Carboxy-2-pentenoyl-CoA + H2O <=> (3S)-3-Hydroxyadipyl-CoA (R06942, EC 4.2.1.17). Catalysed by enoyl-CoA hydratase: Psyc_1171; 3-hydroxyacyl-CoA dehydrogenase / enoyl-CoA hydratase / 3-hydroxybutyryl-CoA epimerase: Psyc_1399; 3-hydroxyacyl-CoA dehydrogenase / enoyl-CoA hydratase / 3-hydroxybutyryl-CoA epimerase / enoyl-CoA isomerase: fadB.
- (3S)-3-Hydroxyadipyl-CoA <=> 3-Oxoadipyl-CoA. (3S)-3-Hydroxyadipyl-CoA + NAD+ <=> 3-Oxoadipyl-CoA + NADH + H+ (R06941, EC 1.1.1.157, 1.1.1.35). Catalysed by 3-hydroxybutyryl-CoA dehydrogenase: paaH (Psyc_1170); 3-hydroxyacyl-CoA dehydrogenase / enoyl-CoA hydratase / 3-hydroxybutyryl-CoA epimerase: Psyc_1399; 3-hydroxyacyl-CoA dehydrogenase / enoyl-CoA hydratase / 3-hydroxybutyryl-CoA epimerase / enoyl-CoA isomerase: fadB.
- 3-Oxoadipyl-CoA <=> Succinyl-CoA. Succinyl-CoA + Acetyl-CoA <=> CoA + 3-Oxoadipyl-CoA (R00829, EC 2.3.1.16). Catalysed by acetyl-CoA acyltransferase: fadA.
- Coproporphyrin III <=> Fe-coproporphyrin III. Fe-coproporphyrin III + 2 H+ <=> Coproporphyrin III + Fe2+ (R11329, EC 4.99.1.9). Catalysed by protoporphyrin/coproporphyrin ferrochelatase: hemH.
- D-Mannose 6-phosphate <=> D-Mannose 1-phosphate (R01818, EC 5.4.2.8). Catalysed by phosphomannomutase: cpsG (Psyc_0111).
- Pyruvate <=> L-Alanine. L-Alanine + 2-Oxoglutarate <=> Pyruvate + L-Glutamate (R00258, EC 2.6.1.2). Catalysed by alanine-synthesizing transaminase: Psyc_0717.
- N-Acetyl-L-citrulline <=> L-Citrulline. N-Acetyl-L-citrulline + H2O <=> Acetate + L-Citrulline (R09107, EC 3.5.1.16). Catalysed by acetylornithine deacetylase: argE.
- Anthraniloyl-CoA <=> 2-Methylquinolin-4-ol. Anthraniloyl-CoA + 2 Malonyl-CoA <=> 2-Methylquinolin-4-ol + 3 CO2 + 3 CoA (R12049, EC 2.3.1.-). Catalysed by acyl carrier protein: acpP (Psyc_0522).
- Indoleglycerol phosphate <=> Indole. Indoleglycerol phosphate <=> Indole + D-Glyceraldehyde 3-phosphate (R02340, EC 4.2.1.20). Catalysed by tryptophan synthase alpha chain: trpA; tryptophan synthase beta chain: trpB.
- Acetate <=> Acetyl-CoA. ATP + Acetate + CoA <=> AMP + Diphosphate + Acetyl-CoA (R00235, EC 6.2.1.1). Catalysed by acetyl-CoA synthetase: acs (Psyc_0184), Psyc_0821.
- D-Glucose 1-phosphate <=> UDP-glucose. UTP + D-Glucose 1-phosphate <=> Diphosphate + UDP-glucose (R00289, EC 2.7.7.9). Catalysed by UTP--glucose-1-phosphate uridylyltransferase: galU (Psyc_0108).
- 5,10-Methylenetetrahydrofolate <=> 5-Methyltetrahydrofolate. 5-Methyltetrahydrofolate + NAD+ <=> 5,10-Methylenetetrahydrofolate + NADH + H+ (R07168, EC 1.5.1.54). Catalysed by methylenetetrahydrofolate reductase (NADH): metF (Psyc_0967).
- Thiamin monophosphate <=> Thiamine. Thiamin monophosphate + H2O <=> Thiamine + Orthophosphate (R02135, EC 3.1.3.100). Catalysed by ribosome biogenesis GTPase / thiamine phosphate phosphatase: Psyc_1553.
- 2-trans,6-trans-Farnesal <=> Farnesoic acid. 2-trans,6-trans-Farnesal + NAD+ + H2O <=> Farnesoic acid + NADH + H+ (R08146, EC 1.2.1.3). Catalysed by aldehyde dehydrogenase (NAD+): Psyc_1350.
- L-Threonine <=> 2-Oxobutanoate. L-Threonine <=> 2-Oxobutanoate + Ammonia (R00996, EC 4.3.1.19). Catalysed by threonine dehydratase: ilvA (Psyc_0951).
- 7,8-Dihydroneopterin 3'-triphosphate <=> 6-Pyruvoyltetrahydropterin. 7,8-Dihydroneopterin 3'-triphosphate <=> 6-Pyruvoyltetrahydropterin + Triphosphate (R04286, EC 4.2.3.12). Catalysed by 6-pyruvoyltetrahydropterin/6-carboxytetrahydropterin synthase: Psyc_0917.
- L-Serine <=> O-Acetyl-L-serine. L-Serine + Acetyl-CoA <=> O-Acetyl-L-serine + CoA (R00586, EC 2.3.1.30). Catalysed by serine O-acetyltransferase: cysE (Psyc_1180).
- Ammonia <=> L-Glutamine. ATP + L-Glutamate + Ammonia <=> ADP + Orthophosphate + L-Glutamine (R00253, EC 6.3.1.2). Catalysed by glutamine synthetase: glnA (Psyc_0975).
- (2R)-3-Sulfolactate <=> 3-Sulfopyruvate. (2R)-3-Sulfolactate + NAD+ <=> 3-Sulfopyruvate + NADH + H+ (R07136, EC 1.1.1.37). Catalysed by malate dehydrogenase: mdh.
- 3-Oxopropanoate <=> Acetyl-CoA. 3-Oxopropanoate + CoA + NAD+ <=> Acetyl-CoA + CO2 + NADH + H+ (R00705, EC 1.2.1.18, 1.2.1.27). Catalysed by malonate-semialdehyde dehydrogenase (acetylating) / methylmalonate-semialdehyde dehydrogenase: mmsA (Psyc_0900).

Name of this pathway: Metabolic pathways - Psychrobacter arcticus
KEGG pathway par01100
